585528.15 (emmamglass/Gardnerella_Pangenome): Glycolysis / Gluconeogenesis
Organism: Gardnerella vaginalis ATCC 14018 = JCM 11026
20 reactions and 32 genes.
The model file names no subsystems; reactions are grouped by the subsystem or pathway that their identifiers have in BiGG, VMH, KEGG or MetaCyc, so a group may be only a fragment of its pathway.
The model names genes by KEGG entries, such as gvg:HMPREF0421_20841. These are probably homologs, not this organism's own genes.

1. ALCOHOL-DEHYDROG-RXN, EC 1.1.1.1, 1.1.1.71
   Ethanol + NAD <-> Acetaldehyde + NADH + H+  (cytosol)
   Genes: gvg:HMPREF0421_20841 or gvg:HMPREF0421_21285

2. Phosphoglucomutase, EC 5.4.2.2, 5.4.2.5
   Glucose-1-phosphate <-> D-glucose-6-phosphate  (cytosol)
   Genes: stur:STURON_00823 or gvg:HMPREF0421_20388

3. Glucose-6-Phosphate Isomerase, EC 5.1.3.15, 5.3.1.9
   D-glucose-6-phosphate <-> beta-D-Glucose 6-phosphate  (cytosol)
   Genes: gvg:HMPREF0421_21223 or vei:Veis_4222

4. Glucose-6-Phosphate Isomerase, EC 5.3.1.9
   beta-D-Glucose 6-phosphate <-> D-fructose-6-phosphate  (cytosol)
   Genes: gvg:HMPREF0421_21223 or vei:Veis_4222

5. Glucokinase, EC 2.7.1.1, 2.7.1.2
   ATP + beta-D-Glucose <-> ADP + H+ + beta-D-Glucose 6-phosphate  (cytosol)
   Genes: art:Arth_0580 or gvg:HMPREF0421_20174 or cth:Cthe_0390 or tto:Thethe_01622 or gvg:HMPREF0421_20897 or pmo:Pmob_0855

6. 2-Phospho-D-glycerate 2,3-phosphomutase, EC 5.4.2.1, 5.4.2.11, 5.4.2.12
   3-Phosphoglycerate <-> 2-Phospho-D-glycerate  (cytosol)
   Genes: bcho:BcFMB_06125 or ccz:CCALI_02366 or mib:UY43_C0001G0586 or bths:CNY62_11350 or serw:FY030_15480 or gvg:HMPREF0421_20538

7. 14-3-2-protein, EC 4.2.1.11
   2-Phospho-D-glycerate <-> H2O + Phosphoenolpyruvate  (cytosol)
   Genes: gvg:HMPREF0421_20718

8. ATP:pyruvate 2-O-phosphotransferase, EC 2.7.1.40
   ADP + Phosphoenolpyruvate + H+ <-> ATP + Pyruvate  (cytosol)
   Genes: gvg:HMPREF0421_20976

9. pyruvate dehydrogenase E1 component alpha subunit, EC 1.2.4.1, 2.2.1.6, 4.1.1.1
   Pyruvate + TPP + H+ -> CO2 + 2-Hydroxyethyl-ThPP  (cytosol)
   Genes: gvg:HMPREF0421_20896

10. (S)-Lactate:NAD+ oxidoreductase, EC 1.1.1.27
   L-Lactate + NAD <-> NADH + Pyruvate + H+  (cytosol)
   Genes: gvg:HMPREF0421_20527 or gvg:HMPREF0421_20719

11. 1,6-Diphosphofructose aldolase, EC 4.1.2.13
   1,6-di-O-phosphonato-beta-D-fructofuranose <-> Glycerone-phosphate + Glyceraldehyde3-phosphate  (cytosol)
   Genes: gvg:HMPREF0421_20056

12. Triosephosphate Isomerase, EC 5.3.1.1
   Glyceraldehyde3-phosphate <-> Glycerone-phosphate  (cytosol)
   Genes: gvg:HMPREF0421_20768 or tgy:X802_05030

13. 3-phosphoglyceraldehyde dehydrogenase, EC 1.2.1.12, 1.2.1.59
   NAD + Phosphate + Glyceraldehyde3-phosphate <-> NADH + H+ + 1,3-Bisphospho-D-glycerate  (cytosol)
   Genes: gvg:HMPREF0421_21168

14. 3-PGK, EC 2.7.2.3
   ATP + 3-Phosphoglycerate <-> 1,3-Bisphospho-D-glycerate + ADP  (cytosol)
   Genes: dsd:GD606_04755 or gvg:HMPREF0421_20767

15. Aldose 1-epimerase, EC 5.1.3.3
   D-Glucose <-> beta-D-Glucose  (cytosol)
   Genes: gvg:HMPREF0421_21170

16. Polyphosphate:D-glucose 6-phosphotransferase, EC 2.7.1.63
   beta-D-Glucose -> beta-D-Glucose 6-phosphate  (cytosol)
   Genes: gvg:HMPREF0421_20797

17. Alpha-D-Glucose-1-Phosphate Phosphohydrolase, EC 3.1.3.10
   H2O + Glucose-1-phosphate -> Phosphate + ALPHA-D-GLUCOSE  (cytosol)
   Genes: gvh:HMPREF9231_1023

18. ATP:alpha-D-glucose 6-phosphotransferase, EC 2.7.1.1, 2.7.1.2
   ATP + ALPHA-D-GLUCOSE <-> ADP + H+ + 6-O-phosphonato-alpha-D-glucopyranose  (cytosol)
   Genes: art:Arth_0580 or gvg:HMPREF0421_20174 or cth:Cthe_0390 or tto:Thethe_01622 or gvg:HMPREF0421_20897 or pmo:Pmob_0855

19. RXN-6182, EC 5.3.1.9
   6-O-phosphonato-alpha-D-glucopyranose <-> 6-O-phosphonato-beta-D-fructofuranose  (cytosol)
   Genes: gvg:HMPREF0421_21223 or vei:Veis_4222

20. Polyphosphate:D-glucose 6-phosphotransferase, EC 2.7.1.63
   ALPHA-D-GLUCOSE -> 6-O-phosphonato-alpha-D-glucopyranose  (cytosol)
   Genes: gvg:HMPREF0421_20797